Valine, leucine and isoleucine degradation in Geobacter sp. (strain M18)
Subsystem of Path2Models BMID000000140401, a genome-scale metabolic model of Geobacter sp. (strain M18). It holds 19 reactions and 32 genes.
The model assigns no subsystems; reactions are grouped by the KEGG pathway of their KEGG reaction, so a group may be only a fragment of its pathway. Arrows are two-way because the pipeline did not curate directions.

- CoA + acetoacetyl-CoA(4-) <-> 2 acetyl-CoA(4-) in the intracellular. Acetyl-CoA:acetyl-CoA C-acetyltransferase (EC 2.3.1.16, 2.3.1.9), encoded by GM18_1285 or GM18_2086 or GM18_2694.
- CoA + 2-methylacetoacetyl-CoA(4-) <-> acetyl-CoA(4-) + propionyl-CoA(4-) in the intracellular. acetyl-CoA:propanoyl-CoA 2-C-acetyltransferase (EC 2.3.1.16, 2.3.1.9), encoded by GM18_2109.
- succinyl-CoA(5-) <-> (R)-methylmalonyl-CoA(5-) in the intracellular. (R)-Methylmalonyl-CoA CoA-carbonylmutase (EC 5.4.99.2), encoded by GM18_1282 or GM18_2559 or GM18_3796.
- (R)-methylmalonyl-CoA(5-) <-> (S)-methylmalonyl-CoA(5-) in the intracellular. Methylmalonyl-CoA epimerase (EC 5.1.99.1), encoded by GM18_3797.
- AH2 + methacrylyl-CoA <-> isobutyryl-CoA + an oxidized electron acceptor in the intracellular. 2-methylpropanoyl-CoA:(acceptor) 2,3-oxidoreductase (EC 1.3.8.1, 1.3.8.7, 1.3.99.-, 1.3.99.12), encoded by GM18_1288.
- AH2 + 2-methylbut-2-enoyl-CoA <-> 2-methylbutanoyl-CoA + an oxidized electron acceptor in the intracellular. (S)-2-methylbutanoyl-CoA:acceptor 2,3-oxidoreductase (EC 1.3.8.1, 1.3.8.7, 1.3.99.12, 1.3.99.2, 1.3.99.3), encoded by GM18_1288.
- dihydrolipoylprotein + 2-methylbutanoyl-CoA <-> CoA + [Dihydrolipoyllysine-residue (2-methylpropanoyl)transferase] S-(2-methylbutanoyl)dihydrolipoyllysine in the intracellular. (S)-2-methylbutanoyl-CoA:enzyme N6-(dihydrolipoyl)lysine S-(2-methylbutanoyl)transferase (EC 2.3.1.168), encoded by GM18_3645.
- H(+) + [Dihydrolipoyllysine-residue (2-methylpropanoyl)transferase] S-(2-methylbutanoyl)dihydrolipoyllysine + Thiamine diphosphate <-> 2-Methyl-1-hydroxybutyl-TPP + Enzyme N6-(lipoyl)lysine in the intracellular. R07604 (EC 1.2.4.4), encoded by GM18_3645.
- 2 H(+) + (S)-3-methyl-2-oxovalerate + Thiamine diphosphate <-> CO(2) + 2-Methyl-1-hydroxybutyl-TPP in the intracellular. R07603 (EC 1.2.4.4), encoded by GM18_3645.
- H(+) + CO(2) + reduced ferredoxin + isobutyryl-CoA <-> CoA + oxidized ferredoxin + 3-methyl-2-oxobutanoate in the intracellular. 3-methyl-2-oxobutanoate:ferredoxin oxidoreductase (decarboxylating;CoA-2-methylpropanoylating) (EC 1.2.7.7), encoded by MetaCyc_GHZL_2832_MONOMER.
- 3-methyl-2-oxobutanoate + L-glutamate <-> L-valine zwitterion + 2-oxoglutarate in the intracellular. L-Valine:2-oxoglutarate aminotransferase (EC 2.6.1.42, 2.6.1.6), encoded by GM18_3785 or MetaCyc_GHZL_3853_MONOMER.
- 2-oxoglutarate + L-isoleucine zwitterion <-> (S)-3-methyl-2-oxovalerate + L-glutamate in the intracellular. L-Isoleucine:2-oxoglutarate aminotransferase (EC 2.6.1.42, 2.6.1.67), encoded by GM18_3785 or MetaCyc_GHZL_3853_MONOMER.
- H2O + L-isoleucine zwitterion + dioxygen <-> NH4(+) + hydrogen peroxide + (S)-3-methyl-2-oxovalerate in the intracellular. L-Isoleucine:oxygen oxidoreductase (deaminating) (EC 1.4.3.2), encoded by GM18_3785.
- H(+) + NADH(2-) + NH4(+) + 4-methyl-2-oxopentanoate <-> L-leucine zwitterion + H2O + NAD(+) in the intracellular. L-leucine:NAD+ oxidoreductase (deaminating) (EC 1.4.1.9), encoded by GM18_3785.
- 4-methyl-2-oxopentanoate + L-glutamate <-> L-leucine zwitterion + 2-oxoglutarate in the intracellular. L-Leucine:2-oxoglutarate aminotransferase (EC 2.6.1.42, 2.6.1.6, 2.6.1.67), encoded by GM18_3785 or MetaCyc_GHZL_3853_MONOMER.
- 2-oxoglutarate + (S)-3-aminoisobutyric acid zwitterion <-> L-glutamate + (S)-methylmalonate semialdehyde in the intracellular. L-3-amino-isobutanoate:2-oxoglutarate aminotransferase (EC 2.6.1.22), encoded by GM18_0366 or MetaCyc_GHZL_374_MONOMER.
- 3-hydroxy-2-isobutyrate + NAD(+) <-> H(+) + NADH(2-) + (S)-methylmalonate semialdehyde in the intracellular. 3-Hydroxy-2-methylpropanoate:NAD+ oxidoreductase (EC 1.1.1.31, 1.1.1.35), encoded by MetaCyc_GHZL_1961_MONOMER.
- H(+) + NADH(2-) + Enzyme N6-(lipoyl)lysine <-> dihydrolipoylprotein + NAD(+) in the intracellular. enzyme N6-(dihydrolipoyl)lysine:NAD+ oxidoreductase (EC 1.8.1.4), encoded by GM18_3645 or GM18_2783 or GM18_2784 or GM18_2785 or GM18_2786 or GM18_3057 or GM18_3058 or GM18_3059 or GM18_3060 or GM18_3646 or GM18_3647 or GM18_1972 or GM18_1973 or GM18_1974 or GM18_3918 or GM18_3919 or GM18_3920.
- H(+) + NADH(2-) + NH4(+) + 3-methyl-2-oxobutanoate <-> L-valine zwitterion + H2O + NAD(+) in the intracellular. L-Valine:NAD+ oxidoreductase(deaminating) (EC 1.4.1.23, 1.4.1.9), encoded by GM18_3785.

Genes: GM18_3645, GM18_2783, GM18_2784, GM18_2785, GM18_2786, GM18_3057, GM18_3058, GM18_3059, GM18_3060, GM18_3646, GM18_3647, GM18_1972, GM18_1973, GM18_1974, GM18_3918, GM18_3919, GM18_3920, GM18_1285, GM18_2086, GM18_2694, GM18_3785, MetaCyc_GHZL_3853_MONOMER, GM18_2109, GM18_1282, GM18_2559, GM18_3796, GM18_3797, GM18_0366, MetaCyc_GHZL_374_MONOMER, GM18_1288, MetaCyc_GHZL_1961_MONOMER, MetaCyc_GHZL_2832_MONOMER